Pathway: Biosynthesis of secondary metabolites - Mycobacterium senriense (part 1 of 3)
KEGG pathway mser01110
Organism: Mycobacterium senriense (Prokaryotes > Bacteria > Actinomycetota > Mycobacterium)
Projected from a reference pathway through KEGG orthologs, so not all of it need apply to this organism.
Only part of this genome's gene assignments is listed here.
Class: Pathway map

Valine/isoleucine biosynthesis, pyruvate => valine / 2-oxobutanoate => isoleucine (module M00019, complete in this genome)
1. Pyruvate <=> (S)-2-Acetolactate. (S)-2-Acetolactate + CO2 <=> 2 Pyruvate (R00226, EC 2.2.1.6). Catalysed by acetolactate synthase I/III small subunit: ilvH (MTY59_54420).
2. (S)-2-Acetolactate <=> 3-Hydroxy-3-methyl-2-oxobutanoic acid (R05071, EC 1.1.1.86). Catalysed by ketol-acid reductoisomerase: ilvC (MTY59_54410).
3. 3-Hydroxy-3-methyl-2-oxobutanoic acid <=> (R)-2,3-Dihydroxy-3-methylbutanoate. (R)-2,3-Dihydroxy-3-methylbutanoate + NADP+ <=> 3-Hydroxy-3-methyl-2-oxobutanoic acid + NADPH + H+ (R04440, EC 1.1.1.86). Catalysed by ketol-acid reductoisomerase: ilvC.
  Alternative to steps 2-3: (S)-2-Acetolactate => (R)-2,3-Dihydroxy-3-methylbutanoate. (R)-2,3-Dihydroxy-3-methylbutanoate + NADP+ <=> (S)-2-Acetolactate + NADPH + H+ (R04439, EC 1.1.1.86). Catalysed by ketol-acid reductoisomerase: ilvC.
4. (R)-2,3-Dihydroxy-3-methylbutanoate <=> 3-Methyl-2-oxobutanoic acid. (R)-2,3-Dihydroxy-3-methylbutanoate <=> 3-Methyl-2-oxobutanoic acid + H2O (R04441, EC 4.2.1.9). Catalysed by dihydroxy-acid dehydratase: ilvD (MTY59_12470).
5. 3-Methyl-2-oxobutanoic acid <=> L-Valine. L-Valine + 2-Oxoglutarate <=> 3-Methyl-2-oxobutanoic acid + L-Glutamate (R01214, EC 2.6.1.42). Catalysed by branched-chain amino acid aminotransferase: ilvE (MTY59_38450).
6. New starting compound: 2-Oxobutanoate <=> (S)-2-Aceto-2-hydroxybutanoate. Pyruvate + 2-Oxobutanoate <=> (S)-2-Aceto-2-hydroxybutanoate + CO2 (R08648, EC 2.2.1.6). Catalysed by acetolactate synthase I/III small subunit: ilvH.
7. (S)-2-Aceto-2-hydroxybutanoate <=> (R)-3-Hydroxy-3-methyl-2-oxopentanoate (R05069, EC 1.1.1.86). Catalysed by ketol-acid reductoisomerase: ilvC.
8. (R)-3-Hydroxy-3-methyl-2-oxopentanoate <=> (R)-2,3-Dihydroxy-3-methylpentanoate. (R)-2,3-Dihydroxy-3-methylpentanoate + NADP+ <=> (R)-3-Hydroxy-3-methyl-2-oxopentanoate + NADPH + H+ (R05068, EC 1.1.1.86). Catalysed by ketol-acid reductoisomerase: ilvC.
9. (R)-2,3-Dihydroxy-3-methylpentanoate <=> (S)-3-Methyl-2-oxopentanoic acid. (R)-2,3-Dihydroxy-3-methylpentanoate <=> (S)-3-Methyl-2-oxopentanoic acid + H2O (R05070, EC 4.2.1.9). Catalysed by dihydroxy-acid dehydratase: ilvD.
10. (S)-3-Methyl-2-oxopentanoic acid <=> L-Isoleucine. L-Isoleucine + 2-Oxoglutarate <=> (S)-3-Methyl-2-oxopentanoic acid + L-Glutamate (R02199, EC 2.6.1.42). Catalysed by branched-chain amino acid aminotransferase: ilvE.

Histidine biosynthesis, PRPP => histidine (module M00026, complete in this genome)
1. 5-Phospho-alpha-D-ribose 1-diphosphate <=> 1-(5-Phospho-D-ribosyl)-ATP. 1-(5-Phospho-D-ribosyl)-ATP + Diphosphate <=> ATP + 5-Phospho-alpha-D-ribose 1-diphosphate (R01071, EC 2.4.2.17). Catalysed by ATP phosphoribosyltransferase: hisG (MTY59_39560).
2. 1-(5-Phospho-D-ribosyl)-ATP <=> Phosphoribosyl-AMP. 1-(5-Phospho-D-ribosyl)-ATP + H2O <=> Phosphoribosyl-AMP + Diphosphate (R04035, EC 3.6.1.31). Catalysed by phosphoribosyl-ATP pyrophosphohydrolase: hisE (MTY59_39550).
3. Phosphoribosyl-AMP <=> 5-(5-Phospho-D-ribosylaminoformimino)-1-(5-phosphoribosyl)-imidazole-4-carboxamide. Phosphoribosyl-AMP + H2O <=> 5-(5-Phospho-D-ribosylaminoformimino)-1-(5-phosphoribosyl)-imidazole-4-carboxamide (R04037, EC 3.5.4.19). Catalysed by phosphoribosyl-AMP cyclohydrolase: hisI (MTY59_47360).
4. 5-(5-Phospho-D-ribosylaminoformimino)-1-(5-phosphoribosyl)-imidazole-4-carboxamide <=> N-(5'-Phospho-D-1'-ribulosylformimino)-5-amino-1-(5''-phospho-D-ribosyl)-4-imidazolecarboxamide (R04640, EC 5.3.1.16). Catalysed by phosphoribosyl isomerase A: priA (MTY59_47390).
5. N-(5'-Phospho-D-1'-ribulosylformimino)-5-amino-1-(5''-phospho-D-ribosyl)-4-imidazolecarboxamide <=> D-erythro-1-(Imidazol-4-yl)glycerol 3-phosphate. N-(5'-Phospho-D-1'-ribulosylformimino)-5-amino-1-(5''-phospho-D-ribosyl)-4-imidazolecarboxamide + L-Glutamine <=> D-erythro-1-(Imidazol-4-yl)glycerol 3-phosphate + 1-(5'-Phosphoribosyl)-5-amino-4-imidazolecarboxamide + L-Glutamate (R04558, EC 4.3.2.10). Catalysed by imidazole glycerol-phosphate synthase subunit HisF: hisF (MTY59_47370); imidazole glycerol-phosphate synthase subunit HisH: hisH (MTY59_47400).
6. D-erythro-1-(Imidazol-4-yl)glycerol 3-phosphate <=> 3-(Imidazol-4-yl)-2-oxopropyl phosphate. D-erythro-1-(Imidazol-4-yl)glycerol 3-phosphate <=> 3-(Imidazol-4-yl)-2-oxopropyl phosphate + H2O (R03457, EC 4.2.1.19). Catalysed by imidazoleglycerol-phosphate dehydratase: hisB (MTY59_47410).
7. 3-(Imidazol-4-yl)-2-oxopropyl phosphate <=> L-Histidinol phosphate. Reaction R03243.
8. L-Histidinol phosphate <=> L-Histidinol. L-Histidinol phosphate + H2O <=> L-Histidinol + Orthophosphate (R03013, EC 3.1.3.15). Catalysed by histidinol-phosphatase: MTY59_02170.
9. L-Histidinol <=> L-Histidinal. L-Histidinol + NAD+ <=> L-Histidinal + NADH + H+ (R03012, EC 1.1.1.23). Catalysed by histidinol dehydrogenase: hisD (MTY59_47430).
10. L-Histidinal <=> L-Histidine. L-Histidinal + H2O + NAD+ <=> L-Histidine + NADH + H+ (R01163, EC 1.1.1.23). Catalysed by histidinol dehydrogenase: hisD.

C5 isoprenoid biosynthesis, non-mevalonate pathway (module M00096, complete in this genome)
1. D-Glyceraldehyde 3-phosphate + Pyruvate <=> 1-Deoxy-D-xylulose 5-phosphate. Pyruvate + D-Glyceraldehyde 3-phosphate <=> 1-Deoxy-D-xylulose 5-phosphate + CO2 (R05636, EC 2.2.1.7). Catalysed by 1-deoxy-D-xylulose-5-phosphate synthase: dxs (MTY59_51600).
2. 1-Deoxy-D-xylulose 5-phosphate <=> 2-C-Methyl-D-erythritol 4-phosphate. 2-C-Methyl-D-erythritol 4-phosphate + NADP+ <=> 1-Deoxy-D-xylulose 5-phosphate + NADPH + H+ (R05688, EC 1.1.1.267). Catalysed by 1-deoxy-D-xylulose-5-phosphate reductoisomerase: dxr (MTY59_53380).
3. 2-C-Methyl-D-erythritol 4-phosphate <=> 4-(Cytidine 5'-diphospho)-2-C-methyl-D-erythritol. 2-C-Methyl-D-erythritol 4-phosphate + CTP <=> 4-(Cytidine 5'-diphospho)-2-C-methyl-D-erythritol + Diphosphate (R05633, EC 2.7.7.60). Catalysed by 2-C-methyl-D-erythritol 4-phosphate cytidylyltransferase: ispD (MTY59_23850).
4. 4-(Cytidine 5'-diphospho)-2-C-methyl-D-erythritol <=> 2-Phospho-4-(cytidine 5'-diphospho)-2-C-methyl-D-erythritol. 4-(Cytidine 5'-diphospho)-2-C-methyl-D-erythritol + ATP <=> 2-Phospho-4-(cytidine 5'-diphospho)-2-C-methyl-D-erythritol + ADP (R05634, EC 2.7.1.148). Catalysed by 4-diphosphocytidyl-2-C-methyl-D-erythritol kinase: ispE (MTY59_29670).
5. 2-Phospho-4-(cytidine 5'-diphospho)-2-C-methyl-D-erythritol <=> 2-C-Methyl-D-erythritol 2,4-cyclodiphosphate. 2-Phospho-4-(cytidine 5'-diphospho)-2-C-methyl-D-erythritol <=> 2-C-Methyl-D-erythritol 2,4-cyclodiphosphate + CMP (R05637, EC 4.6.1.12). Catalysed by 2-C-methyl-D-erythritol 2,4-cyclodiphosphate synthase: ispF (MTY59_23860).
6. 2-C-Methyl-D-erythritol 2,4-cyclodiphosphate <=> 1-Hydroxy-2-methyl-2-butenyl 4-diphosphate. 2-C-Methyl-D-erythritol 2,4-cyclodiphosphate + 2 Reduced ferredoxin <=> 1-Hydroxy-2-methyl-2-butenyl 4-diphosphate + H2O + 2 Oxidized ferredoxin (R08689, EC 1.17.7.1). Catalysed by (E)-4-hydroxy-3-methylbut-2-enyl-diphosphate synthase: ispG (MTY59_53360). Alternatively: 1-Hydroxy-2-methyl-2-butenyl 4-diphosphate + H2O + Oxidized flavodoxin <=> 2-C-Methyl-D-erythritol 2,4-cyclodiphosphate + Reduced flavodoxin (R10859, EC 1.17.7.3). Catalysed by (E)-4-hydroxy-3-methylbut-2-enyl-diphosphate synthase: ispG.
7. 1-Hydroxy-2-methyl-2-butenyl 4-diphosphate <=> Isopentenyl diphosphate. 1-Hydroxy-2-methyl-2-butenyl 4-diphosphate + 2 Reduced ferredoxin + 2 H+ <=> Isopentenyl diphosphate + 2 Oxidized ferredoxin + H2O (R05884, EC 1.17.7.4). Catalysed by 4-hydroxy-3-methylbut-2-en-1-yl diphosphate reductase: ispH1 (MTY59_30520).
8. Isopentenyl diphosphate <=> Dimethylallyl diphosphate (R01123, EC 5.3.3.2). Catalysed by isopentenyl-diphosphate Delta-isomerase: fni (MTY59_00420).

Siroheme biosynthesis, glutamyl-tRNA => siroheme (module M00846, complete in this genome)
1. L-Glutamyl-tRNA(Glu) <=> (S)-4-Amino-5-oxopentanoate. L-Glutamyl-tRNA(Glu) + NADPH + H+ <=> (S)-4-Amino-5-oxopentanoate + tRNA(Glu) + NADP+ (R04109, EC 1.2.1.70). Catalysed by glutamyl-tRNA reductase: hemA (MTY59_08660).
2. (S)-4-Amino-5-oxopentanoate <=> 5-Aminolevulinate. 5-Aminolevulinate <=> (S)-4-Amino-5-oxopentanoate (R02272, EC 5.4.3.8). Catalysed by glutamate-1-semialdehyde 2,1-aminomutase: hemL (MTY59_08500).
3. 5-Aminolevulinate <=> Porphobilinogen. 2 5-Aminolevulinate <=> Porphobilinogen + 2 H2O (R00036, EC 4.2.1.24). Catalysed by porphobilinogen synthase: hemB (MTY59_08630).
4. Porphobilinogen <=> Hydroxymethylbilane. 4 Porphobilinogen + H2O <=> Hydroxymethylbilane + 4 Ammonia (R00084, EC 2.5.1.61). Catalysed by hydroxymethylbilane synthase: hemC (MTY59_08650).
5. Hydroxymethylbilane <=> Uroporphyrinogen III. Hydroxymethylbilane <=> Uroporphyrinogen III + H2O (R03165, EC 4.2.1.75). Catalysed by uroporphyrinogen III methyltransferase / synthase: hemD (MTY59_08640).
6. Uroporphyrinogen III <=> Precorrin 2. 2 S-Adenosyl-L-methionine + Uroporphyrinogen III <=> 2 S-Adenosyl-L-homocysteine + Precorrin 2 (R03194, EC 2.1.1.107). Catalysed by uroporphyrin-III C-methyltransferase / precorrin-2 dehydrogenase / sirohydrochlorin ferrochelatase: cysG (MTY59_52940); uroporphyrinogen III methyltransferase / synthase: hemD.
7. Precorrin 2 <=> Sirohydrochlorin. Precorrin 2 + NAD+ <=> Sirohydrochlorin + NADH + H+ (R03947, EC 1.3.1.76). Catalysed by uroporphyrin-III C-methyltransferase / precorrin-2 dehydrogenase / sirohydrochlorin ferrochelatase: cysG.
8. Sirohydrochlorin <=> Siroheme. Siroheme + 2 H+ <=> Fe2+ + Sirohydrochlorin (R02864, EC 4.99.1.4). Catalysed by uroporphyrin-III C-methyltransferase / precorrin-2 dehydrogenase / sirohydrochlorin ferrochelatase: cysG.

Glyoxylate cycle (module M00012, complete in this genome)
1. Acetyl-CoA + Oxaloacetate <=> Citrate. Citrate + CoA <=> Acetyl-CoA + H2O + Oxaloacetate (R00351, EC 2.3.3.1, 2.3.3.5). Catalysed by citrate synthase: citA (MTY59_28070), gltA2 (MTY59_28090); 2-methylcitrate synthase: gltA1 (MTY59_21840).
2. Citrate <=> cis-Aconitate. Citrate <=> cis-Aconitate + H2O (R01325, EC 4.2.1.3). Catalysed by aconitate hydratase A / 2-methylisocitrate dehydratase: acn (MTY59_48660).
3. cis-Aconitate <=> Isocitrate. Isocitrate <=> cis-Aconitate + H2O (R01900, EC 4.2.1.3). Catalysed by aconitate hydratase A / 2-methylisocitrate dehydratase: acn.
4. Isocitrate <=> Glyoxylate. Isocitrate <=> Succinate + Glyoxylate (R00479, EC 4.1.3.1). Catalysed by isocitrate/methylisocitrate lyase: icl (MTY59_09070), aceA (MTY59_41960).
5. Acetyl-CoA + Glyoxylate <=> (S)-Malate. (S)-Malate + CoA <=> Acetyl-CoA + H2O + Glyoxylate (R00472, EC 2.3.3.9). Catalysed by malate synthase: glcB (MTY59_43110).
6. (S)-Malate <=> Oxaloacetate. (S)-Malate + NAD+ <=> Oxaloacetate + NADH + H+ (R00342, EC 1.1.1.37). Catalysed by malate dehydrogenase: mdh (MTY59_32010).

Threonine biosynthesis, aspartate => homoserine => threonine (module M00018, complete in this genome)
1. L-Aspartate <=> 4-Phospho-L-aspartate. ATP + L-Aspartate <=> ADP + 4-Phospho-L-aspartate (R00480, EC 2.7.2.4). Catalysed by aspartate kinase: ask (MTY59_22470).
2. 4-Phospho-L-aspartate <=> L-Aspartate 4-semialdehyde. L-Aspartate 4-semialdehyde + Orthophosphate + NADP+ <=> 4-Phospho-L-aspartate + NADPH + H+ (R02291, EC 1.2.1.11). Catalysed by aspartate-semialdehyde dehydrogenase: asd (MTY59_22480).
3. L-Aspartate 4-semialdehyde <=> L-Homoserine. L-Homoserine + NAD+ <=> L-Aspartate 4-semialdehyde + NADH + H+ (R01773, EC 1.1.1.3). Catalysed by homoserine dehydrogenase: hom (MTY59_32660). Alternatively: L-Homoserine + NADP+ <=> L-Aspartate 4-semialdehyde + NADPH + H+ (R01775, EC 1.1.1.3). Catalysed by homoserine dehydrogenase: hom.
4. L-Homoserine <=> O-Phospho-L-homoserine. ATP + L-Homoserine <=> ADP + O-Phospho-L-homoserine (R01771, EC 2.7.1.39). Catalysed by homoserine kinase: thrB (MTY59_32680).
5. O-Phospho-L-homoserine <=> L-Threonine. O-Phospho-L-homoserine + H2O <=> L-Threonine + Orthophosphate (R01466, EC 4.2.3.1). Catalysed by threonine synthase: thrC (MTY59_32670).

Ornithine-ammonia cycle (module M00978, complete in this genome)
1. Ammonia <=> L-Glutamine. ATP + L-Glutamate + Ammonia <=> ADP + Orthophosphate + L-Glutamine (R00253, EC 6.3.1.2). Catalysed by glutamine synthetase: glnA2 (MTY59_38210), glnA1 (MTY59_38320), glnA3 (MTY59_42660), glnA4 (MTY59_53290).
2. L-Glutamine <=> Carbamoyl phosphate. 2 ATP + L-Glutamine + HCO3- + H2O <=> 2 ADP + Orthophosphate + L-Glutamate + Carbamoyl phosphate (R00575, EC 6.3.5.5). Catalysed by carbamoyl-phosphate synthase large subunit: carB (MTY59_49580); carbamoyl-phosphate synthase small subunit: carA (MTY59_49590).
3. Carbamoyl phosphate <=> L-Citrulline. Carbamoyl phosphate + L-Ornithine <=> Orthophosphate + L-Citrulline (R01398, EC 2.1.3.3). Catalysed by ornithine carbamoyltransferase: argF (MTY59_46550).
4. L-Citrulline <=> N-(L-Arginino)succinate. ATP + L-Citrulline + L-Aspartate <=> AMP + Diphosphate + N-(L-Arginino)succinate (R01954, EC 6.3.4.5). Catalysed by argininosuccinate synthase: argG (MTY59_46530).
5. N-(L-Arginino)succinate <=> L-Arginine. N-(L-Arginino)succinate <=> Fumarate + L-Arginine (R01086, EC 4.3.2.1). Catalysed by argininosuccinate lyase: argH (MTY59_46520).
6. L-Arginine <=> CO2 + Ammonia. Reaction R13308.

Pantothenate biosynthesis, valine/L-aspartate => pantothenate (module M00119, complete in this genome)
1. L-Valine <=> 3-Methyl-2-oxobutanoic acid. Reaction R01214 (ilvE), as in step 5 of module M00019.
2. 3-Methyl-2-oxobutanoic acid <=> 2-Dehydropantoate. 5,10-Methylenetetrahydrofolate + 3-Methyl-2-oxobutanoic acid + H2O <=> Tetrahydrofolate + 2-Dehydropantoate (R01226, EC 2.1.2.11). Catalysed by 3-methyl-2-oxobutanoate hydroxymethyltransferase: panB (MTY59_38160).
3. 2-Dehydropantoate <=> (R)-Pantoate. Reaction R02472.
4. New starting compound: L-Aspartate <=> beta-Alanine. L-Aspartate <=> beta-Alanine + CO2 (R00489, EC 4.1.1.11, 4.1.1.15). Catalysed by aspartate 1-decarboxylase: panD (MTY59_23670); glutamate decarboxylase: gadB (MTY59_06000), gadB (MTY59_45480).
5. (R)-Pantoate + beta-Alanine <=> Pantothenate. ATP + (R)-Pantoate + beta-Alanine <=> AMP + Diphosphate + Pantothenate (R02473, EC 6.3.2.1). Catalysed by pantoate--beta-alanine ligase: panC (MTY59_23660).

Leucine biosynthesis, 2-oxoisovalerate => 2-oxoisocaproate (module M00432, complete in this genome)
1. 3-Methyl-2-oxobutanoic acid + Acetyl-CoA <=> alpha-Isopropylmalate. alpha-Isopropylmalate + CoA <=> Acetyl-CoA + 3-Methyl-2-oxobutanoic acid + H2O (R01213, EC 2.3.3.13). Catalysed by 2-isopropylmalate synthase: leuA (MTY59_22460).
2. alpha-Isopropylmalate <=> (2R,3S)-3-Isopropylmalate. alpha-Isopropylmalate <=> 2-Isopropylmaleate + H2O (R03968, EC 4.2.1.33). Catalysed by 3-isopropylmalate/(R)-2-methylmalate dehydratase large subunit: leuC (MTY59_34990), leuC (MTY59_54320); 3-isopropylmalate/(R)-2-methylmalate dehydratase small subunit: leuD (MTY59_34980), leuD (MTY59_54310). Then: (2R,3S)-3-Isopropylmalate <=> 2-Isopropylmaleate + H2O (R04001, EC 4.2.1.33). Catalysed by 3-isopropylmalate/(R)-2-methylmalate dehydratase large subunit: leuC; 3-isopropylmalate/(R)-2-methylmalate dehydratase small subunit: leuD.
3. (2R,3S)-3-Isopropylmalate => 4-Methyl-2-oxopentanoate. (2R,3S)-3-Isopropylmalate + NAD+ <=> (2S)-2-Isopropyl-3-oxosuccinate + NADH + H+ (R04426, EC 1.1.1.85). Catalysed by 3-isopropylmalate dehydrogenase: leuB (MTY59_54370). Then: 4-Methyl-2-oxopentanoate + CO2 <=> (2S)-2-Isopropyl-3-oxosuccinate (R01652). Non-enzymatic.

dTDP-L-Rha biosynthesis, Glc-1P => dTDP-L-Rha (module M00793, complete in this genome)
1. D-Glucose 1-phosphate <=> dTDP-glucose. dTTP + D-Glucose 1-phosphate <=> Diphosphate + dTDP-glucose (R02328, EC 2.7.7.24). Catalysed by glucose-1-phosphate thymidylyltransferase: rmlA (MTY59_10440).
2. dTDP-glucose <=> dTDP-4-oxo-6-deoxy-D-glucose. dTDP-glucose <=> dTDP-4-oxo-6-deoxy-D-glucose + H2O (R06513, EC 4.2.1.46). Catalysed by dTDP-glucose 4,6-dehydratase: rmlB (MTY59_06330).
3. dTDP-4-oxo-6-deoxy-D-glucose <=> dTDP-4-dehydro-beta-L-rhamnose (R06514, EC 5.1.3.13). Catalysed by dTDP-4-dehydrorhamnose 3,5-epimerase: rmlC (MTY59_06340), rfbC (MTY59_29550).
4. dTDP-4-dehydro-beta-L-rhamnose <=> dTDP-L-rhamnose. dTDP-L-rhamnose + NADP+ <=> dTDP-4-dehydro-beta-L-rhamnose + NADPH + H+ (R02777, EC 1.1.1.133). Catalysed by dTDP-4-dehydrorhamnose reductase: rmlD (MTY59_04300).

C10-C20 isoprenoid biosynthesis, bacteria (module M00364, complete in this genome)
1. Dimethylallyl diphosphate + Isopentenyl diphosphate <=> Geranyl diphosphate. Dimethylallyl diphosphate + Isopentenyl diphosphate <=> Diphosphate + Geranyl diphosphate (R01658, EC 2.5.1.1). Catalysed by geranylgeranyl diphosphate synthase, type I: MTY59_00270, idsA2 (MTY59_38820).
2. Geranyl diphosphate + Isopentenyl diphosphate <=> trans,trans-Farnesyl diphosphate. Geranyl diphosphate + Isopentenyl diphosphate <=> Diphosphate + trans,trans-Farnesyl diphosphate (R02003, EC 2.5.1.10). Catalysed by geranylgeranyl diphosphate synthase, type I: MTY59_00270, idsA2.
3. trans,trans-Farnesyl diphosphate + Isopentenyl diphosphate <=> Geranylgeranyl diphosphate. trans,trans-Farnesyl diphosphate + Isopentenyl diphosphate <=> Diphosphate + Geranylgeranyl diphosphate (R02061, EC 2.5.1.29). Catalysed by geranylgeranyl diphosphate synthase, type I: MTY59_00270, idsA2.

Ergothioneine biosynthesis, bacteria, histidine => ergothioneine (module M01062, complete in this genome)
1. L-Glutamate + L-Cysteine => gamma-L-Glutamyl-L-cysteine. ATP + L-Glutamate + L-Cysteine <=> ADP + Orthophosphate + gamma-L-Glutamyl-L-cysteine (R00894, EC 6.3.2.2). Catalysed by glutamate---cysteine ligase: gshA (MTY59_22540).
2. New starting compound: L-Histidine => Hercynine. L-Histidine + 3 S-Adenosyl-L-methionine + H+ <=> Hercynine + 3 S-Adenosyl-L-homocysteine (R01169, EC 2.1.1.44). Catalysed by L-histidine Nalpha-methyltransferase: egtD (MTY59_22570).
3. gamma-L-Glutamyl-L-cysteine + Hercynine => gamma-L-Glutamyl-S-(hercyn-2-yl)-L-cysteine S-oxide. Hercynine + gamma-L-Glutamyl-L-cysteine + Oxygen <=> gamma-L-Glutamyl-S-(hercyn-2-yl)-L-cysteine S-oxide + H2O (R11013, EC 1.14.99.50). Catalysed by gamma-glutamyl hercynylcysteine S-oxide synthase: egtB (MTY59_22550).
4. gamma-L-Glutamyl-S-(hercyn-2-yl)-L-cysteine S-oxide => S-(Hercyn-2-yl)-L-cysteine S-oxide. gamma-L-Glutamyl-S-(hercyn-2-yl)-L-cysteine S-oxide + H2O <=> S-(Hercyn-2-yl)-L-cysteine S-oxide + L-Glutamate (R11021, EC 3.5.1.118). Catalysed by gamma-glutamyl hercynylcysteine S-oxide hydrolase: egtC (MTY59_22560).
5. S-(Hercyn-2-yl)-L-cysteine S-oxide => Ergothioneine. S-(Hercyn-2-yl)-L-cysteine S-oxide + Reduced acceptor <=> Ergothioneine + Pyruvate + Ammonia + Acceptor (R11023, EC 4.4.1.36). Catalysed by hercynylcysteine S-oxide lyase: egtE (MTY59_22580).

Cysteine biosynthesis, serine => cysteine (module M00021, complete in this genome)
1. L-Serine <=> O-Acetyl-L-serine. L-Serine + Acetyl-CoA <=> O-Acetyl-L-serine + CoA (R00586, EC 2.3.1.30). Catalysed by serine O-acetyltransferase: cysE (MTY59_36190).
2. O-Acetyl-L-serine + Hydrogen sulfide <=> L-Cysteine. O-Acetyl-L-serine + Hydrogen sulfide <=> L-Cysteine + Acetate (R00897, EC 2.5.1.47). Catalysed by cysteine synthase: MTY59_22980, cysK1 (MTY59_36200).

Heme biosynthesis, plants and bacteria, glutamate => heme (module M00121, partly present)
1. L-Glutamate <=> L-Glutamyl-tRNA(Glu). tRNA(Glu) + L-Glutamate + ATP <=> L-Glutamyl-tRNA(Glu) + Diphosphate + AMP (R05578, EC 6.1.1.17). Catalysed by glutamyl-tRNA synthetase: gltX (MTY59_54350).
2. L-Glutamyl-tRNA(Glu) <=> (S)-4-Amino-5-oxopentanoate. Reaction R04109 (hemA), as in step 1 of module M00846.
3. (S)-4-Amino-5-oxopentanoate <=> 5-Aminolevulinate. Reaction R02272 (hemL), as in step 2 of module M00846.
4. 5-Aminolevulinate <=> Porphobilinogen. Reaction R00036 (hemB), as in step 3 of module M00846.
5. Porphobilinogen <=> Hydroxymethylbilane. Reaction R00084 (hemC), as in step 4 of module M00846.
6. Hydroxymethylbilane <=> Uroporphyrinogen III. Reaction R03165 (hemD), as in step 5 of module M00846.
7. Uroporphyrinogen III <=> Coproporphyrinogen III. Uroporphyrinogen III <=> Coproporphyrinogen III + 4 CO2 (R03197, EC 4.1.1.37). Catalysed by uroporphyrinogen decarboxylase: hemE (MTY59_51560).
8. Coproporphyrinogen III <=> Protoporphyrinogen IX. Reaction R03220 or R06895.
9. Protoporphyrinogen IX <=> Protoporphyrin. Protoporphyrinogen IX + 3 Oxygen <=> Protoporphyrin + 3 Hydrogen peroxide (R03222, EC 1.3.3.4). Catalysed by protoporphyrinogen/coproporphyrinogen III oxidase: hemY (MTY59_51550).
10. Protoporphyrin <=> Heme. Protoporphyrin + Fe2+ <=> Heme + 2 H+ (R00310, EC 4.98.1.1). Catalysed by protoporphyrin/coproporphyrin ferrochelatase: hemH (MTY59_48540).

Menaquinone biosynthesis, chorismate (+ polyprenyl-PP) => menaquinol (module M00116, partly present)
1. Chorismate <=> Isochorismate. Reaction R01717.
2. Isochorismate <=> 2-Succinyl-5-enolpyruvyl-6-hydroxy-3-cyclohexene-1-carboxylate. Isochorismate + 2-Oxoglutarate <=> 2-Succinyl-5-enolpyruvyl-6-hydroxy-3-cyclohexene-1-carboxylate + CO2 (R08165, EC 2.2.1.9). Catalysed by 2-succinyl-5-enolpyruvyl-6-hydroxy-3-cyclohexene-1-carboxylate synthase: menD (MTY59_08190).
3. 2-Succinyl-5-enolpyruvyl-6-hydroxy-3-cyclohexene-1-carboxylate <=> (1R,6R)-6-Hydroxy-2-succinylcyclohexa-2,4-diene-1-carboxylate. Reaction R08166.
4. (1R,6R)-6-Hydroxy-2-succinylcyclohexa-2,4-diene-1-carboxylate <=> 2-Succinylbenzoate. 2-Succinylbenzoate + H2O <=> (1R,6R)-6-Hydroxy-2-succinylcyclohexa-2,4-diene-1-carboxylate (R04031, EC 4.2.1.113). Catalysed by o-succinylbenzoate synthase: menC (MTY59_08210).
5. 2-Succinylbenzoate <=> 2-Succinylbenzoyl-CoA. ATP + 2-Succinylbenzoate + CoA <=> AMP + Diphosphate + 2-Succinylbenzoyl-CoA (R04030, EC 6.2.1.26). Catalysed by o-succinylbenzoate---CoA ligase: menE (MTY59_08310).
6. 2-Succinylbenzoyl-CoA <=> 1,4-Dihydroxy-2-naphthoyl-CoA. 2-Succinylbenzoyl-CoA <=> 1,4-Dihydroxy-2-naphthoyl-CoA + H2O (R07263, EC 4.1.3.36). Catalysed by naphthoate synthase: menB (MTY59_08250).
7. 1,4-Dihydroxy-2-naphthoyl-CoA <=> 1,4-Dihydroxy-2-naphthoate. 1,4-Dihydroxy-2-naphthoyl-CoA + H2O <=> 1,4-Dihydroxy-2-naphthoate + CoA (R07262, EC 3.1.2.28). Catalysed by 1,4-dihydroxy-2-naphthoyl-CoA hydrolase: MTY59_43030.
8. 1,4-Dihydroxy-2-naphthoate + all-trans-Polyprenyl diphosphate <=> Demethylmenaquinol. all-trans-Polyprenyl diphosphate + 1,4-Dihydroxy-2-naphthoate <=> Demethylmenaquinol + Diphosphate + CO2 (R10757, EC 2.5.1.74). Catalysed by 1,4-dihydroxy-2-naphthoate polyprenyltransferase: menA (MTY59_08400).
9. Demethylmenaquinol <=> Menaquinol. Demethylmenaquinol + S-Adenosyl-L-methionine <=> Menaquinol + S-Adenosyl-L-homocysteine (R09736, EC 2.1.1.163). Catalysed by demethylmenaquinone methyltransferase / 2-methoxy-6-polyprenyl-1,4-benzoquinol methylase: menG (MTY59_08110).

Lysine biosynthesis, DAP aminotransferase pathway, aspartate => lysine (module M00527, partly present)
1. L-Aspartate <=> 4-Phospho-L-aspartate. Reaction R00480 (ask), as in step 1 of module M00018.
2. 4-Phospho-L-aspartate <=> L-Aspartate 4-semialdehyde. Reaction R02291 (asd), as in step 2 of module M00018.
3. L-Aspartate 4-semialdehyde <=> (2S,4S)-4-Hydroxy-2,3,4,5-tetrahydrodipicolinate. Reaction R10147.
4. (2S,4S)-4-Hydroxy-2,3,4,5-tetrahydrodipicolinate <=> 2,3,4,5-Tetrahydrodipicolinate. 2,3,4,5-Tetrahydrodipicolinate + NAD+ + H2O <=> (2S,4S)-4-Hydroxy-2,3,4,5-tetrahydrodipicolinate + NADH + H+ (R04198, EC 1.17.1.8). Catalysed by 4-hydroxy-tetrahydrodipicolinate reductase: dapB (MTY59_52520), dapB (MTY59_52550). Alternatively: 2,3,4,5-Tetrahydrodipicolinate + NADP+ + H2O <=> (2S,4S)-4-Hydroxy-2,3,4,5-tetrahydrodipicolinate + NADPH + H+ (R04199, EC 1.17.1.8). Catalysed by 4-hydroxy-tetrahydrodipicolinate reductase: dapB.
5. 2,3,4,5-Tetrahydrodipicolinate <=> LL-2,6-Diaminoheptanedioate. Reaction R07613.
6. LL-2,6-Diaminoheptanedioate <=> meso-2,6-Diaminoheptanedioate (R02735, EC 5.1.1.7). Catalysed by diaminopimelate epimerase: dapF (MTY59_51980).
7. meso-2,6-Diaminoheptanedioate <=> L-Lysine. meso-2,6-Diaminoheptanedioate <=> L-Lysine + CO2 (R00451, EC 4.1.1.20). Catalysed by diaminopimelate decarboxylase: lysA (MTY59_29770), lysA (MTY59_32650).

Riboflavin biosynthesis, plants and bacteria, GTP => riboflavin/FMN/FAD (module M00125, partly present)
1. GTP <=> 2,5-Diamino-6-(5-phospho-D-ribosylamino)pyrimidin-4(3H)-one. GTP + 4 H2O <=> Formate + 2,5-Diamino-6-(5-phospho-D-ribosylamino)pyrimidin-4(3H)-one + 2 Orthophosphate (R00425, EC 3.5.4.25). Catalysed by 3,4-dihydroxy 2-butanone 4-phosphate synthase / GTP cyclohydrolase II: ribBA (MTY59_49310).
2. 2,5-Diamino-6-(5-phospho-D-ribosylamino)pyrimidin-4(3H)-one <=> 5-Amino-6-(5'-phosphoribosylamino)uracil. 2,5-Diamino-6-(5-phospho-D-ribosylamino)pyrimidin-4(3H)-one + H2O <=> 5-Amino-6-(5'-phosphoribosylamino)uracil + Ammonia (R03459, EC 3.5.4.26). Catalysed by diaminohydroxyphosphoribosylaminopyrimidine deaminase / 5-amino-6-(5-phosphoribosylamino)uracil reductase: ribG (MTY59_49390).
3. 5-Amino-6-(5'-phosphoribosylamino)uracil <=> 5-Amino-6-(5'-phospho-D-ribitylamino)uracil. 5-Amino-6-(5'-phospho-D-ribitylamino)uracil + NADP+ <=> 5-Amino-6-(5'-phosphoribosylamino)uracil + NADPH + H+ (R03458, EC 1.1.1.193). Catalysed by diaminohydroxyphosphoribosylaminopyrimidine deaminase / 5-amino-6-(5-phosphoribosylamino)uracil reductase: ribG.
4. 5-Amino-6-(5'-phospho-D-ribitylamino)uracil <=> 5-Amino-6-(1-D-ribitylamino)uracil. Reaction R07280.
5. New starting compound: D-Ribulose 5-phosphate <=> L-3,4-Dihydroxybutan-2-one 4-phosphate. D-Ribulose 5-phosphate <=> L-3,4-Dihydroxybutan-2-one 4-phosphate + Formate (R07281, EC 4.1.99.12). Catalysed by 3,4-dihydroxy 2-butanone 4-phosphate synthase / GTP cyclohydrolase II: ribBA.
6. 5-Amino-6-(1-D-ribitylamino)uracil + L-3,4-Dihydroxybutan-2-one 4-phosphate <=> 6,7-Dimethyl-8-(D-ribityl)lumazine. 5-Amino-6-(1-D-ribitylamino)uracil + L-3,4-Dihydroxybutan-2-one 4-phosphate <=> 6,7-Dimethyl-8-(D-ribityl)lumazine + 2 H2O + Orthophosphate (R04457, EC 2.5.1.78). Catalysed by 6,7-dimethyl-8-ribityllumazine synthase: ribH (MTY59_49300).
7. 6,7-Dimethyl-8-(D-ribityl)lumazine <=> Riboflavin. 2 6,7-Dimethyl-8-(D-ribityl)lumazine <=> Riboflavin + 5-Amino-6-(1-D-ribitylamino)uracil (R00066, EC 2.5.1.9). Catalysed by riboflavin synthase: ribE (MTY59_49360).
8. Riboflavin <=> FMN. Reaction R00549.
9. FMN <=> FAD. Reaction R00161.

Shikimate pathway, phosphoenolpyruvate + erythrose-4P => chorismate (module M00022, partly present)
1. Phosphoenolpyruvate + D-Erythrose 4-phosphate <=> 2-Dehydro-3-deoxy-D-arabino-heptonate 7-phosphate. Reaction R01826.
